One subsystem of bg11-EX_photon_e:706.676-11_a_sunrise_30Context_Model (extrevaro/e-merlin), a genome-scale metabolic model of an organism or community that the file does not name: 70 reactions and 34 genes.
The model file names no subsystems; reactions are grouped by the subsystem or pathway that their identifiers have in BiGG, VMH, KEGG or MetaCyc, so a group may be only a fragment of its pathway.

- H+ + Nicotinamide adenine dinucleotide phosphate - reduced + Acetoacetyl-ACP <-> (3R)-3-Hydroxyacyl-[acyl-carrier protein] + Nicotinamide adenine dinucleotide phosphate in the cytosol. 3-oxoacyl-[acyl-carrier-protein] reductase (n-C4:0) (EC 1.1.1.100), encoded by SGL_RS00360 or SGL_RS07245 or SGL_RS12965.
- (3R)-3-Hydroxyacyl-[acyl-carrier protein] -> H2O + But-2-enoyl-[acyl-carrier protein] in the cytosol. 3-hydroxyacyl-[acyl-carrier-protein] dehydratase (n-C4:0) (EC 4.2.1.58), encoded by SGL_RS08755.
- But-2-enoyl-[acyl-carrier protein] + H+ + Nicotinamide adenine dinucleotide phosphate - reduced -> Nicotinamide adenine dinucleotide phosphate + Butyryl-ACP (n-C4:0ACP) in the cytosol. Enoyl-[acyl-carrier-protein] reductase (NADPH) (n-C4:0) (EC 2.3.1.86), encoded by SGL_RS04250.
- H+ + Malonyl-[acyl-carrier protein] + Butyryl-ACP (n-C4:0ACP) -> 3-Oxohexanoyl-[acyl-carrier protein] + Acyl carrier protein + CO2 in the cytosol. 3-oxoacyl-[acyl-carrier-protein] synthase (n-C6:0) (EC 2.3.1.86), encoded by SGL_RS05665 or SGL_RS09720.
- H+ + Nicotinamide adenine dinucleotide phosphate - reduced + 3-Oxohexanoyl-[acyl-carrier protein] <-> (R)-3-Hydroxyhexanoyl-[acyl-carrier protein] + Nicotinamide adenine dinucleotide phosphate in the cytosol. 3-oxoacyl-[acyl-carrier-protein] reductase (n-C6:0) (EC 1.1.1.100, 2.3.1.-, 2.3.1.85), encoded by SGL_RS00360 or SGL_RS07245 or SGL_RS12965.
- (R)-3-Hydroxyhexanoyl-[acyl-carrier protein] -> H2O + Trans-Hex-2-enoyl-[acyl-carrier protein] in the cytosol. 3-hydroxyacyl-[acyl-carrier-protein] dehydratase (n-C6:0) (EC 2.3.1.-, 2.3.1.85, 2.3.1.86), encoded by SGL_RS08755.
- Trans-Hex-2-enoyl-[acyl-carrier protein] + H+ + Nicotinamide adenine dinucleotide phosphate - reduced -> Nicotinamide adenine dinucleotide phosphate + Hexanoyl-ACP (n-C6:0ACP) in the cytosol. Enoyl-[acyl-carrier-protein] reductase (NADPH) (n-C6:0) (EC 2.3.1.86), encoded by SGL_RS04250.
- H+ + Malonyl-[acyl-carrier protein] + Hexanoyl-ACP (n-C6:0ACP) -> 3-Oxooctanoyl-[acyl-carrier protein] + Acyl carrier protein + CO2 in the cytosol. 3-oxoacyl-[acyl-carrier-protein] synthase (n-C8:0) (EC 2.3.1.86), encoded by SGL_RS05665 or SGL_RS09720.
- H+ + Nicotinamide adenine dinucleotide phosphate - reduced + 3-Oxooctanoyl-[acyl-carrier protein] <-> (R)-3-Hydroxyoctanoyl-[acyl-carrier protein] + Nicotinamide adenine dinucleotide phosphate in the cytosol. 3-oxoacyl-[acyl-carrier-protein] reductase (n-C8:0) (EC 1.1.1.100, 2.3.1.-, 2.3.1.85), encoded by SGL_RS00360 or SGL_RS07245 or SGL_RS12965.
- (R)-3-Hydroxyoctanoyl-[acyl-carrier protein] -> H2O + Trans-Oct-2-enoyl-[acyl-carrier protein] in the cytosol. 3-hydroxyacyl-[acyl-carrier-protein] dehydratase (n-C8:0) (EC 2.3.1.-, 2.3.1.85, 2.3.1.86), encoded by SGL_RS08755.
- Trans-Oct-2-enoyl-[acyl-carrier protein] + H+ + Nicotinamide adenine dinucleotide phosphate - reduced -> Nicotinamide adenine dinucleotide phosphate + Octanoyl-ACP (n-C8:0ACP) in the cytosol. Enoyl-[acyl-carrier-protein] reductase (NADPH) (n-C8:0) (EC 2.3.1.86), encoded by SGL_RS04250.
- H+ + Malonyl-[acyl-carrier protein] + Octanoyl-ACP (n-C8:0ACP) -> 3-Oxodecanoyl-[acyl-carrier protein] + Acyl carrier protein + CO2 in the cytosol. 3-oxoacyl-[acyl-carrier-protein] synthase (n-C10:0) (EC 2.3.1.86), encoded by SGL_RS05665 or SGL_RS09720.
- 3-Oxodecanoyl-[acyl-carrier protein] + H+ + Nicotinamide adenine dinucleotide phosphate - reduced <-> (R)-3-Hydroxydecanoyl-[acyl-carrier protein] + Nicotinamide adenine dinucleotide phosphate in the cytosol. 3-oxoacyl-[acyl-carrier-protein] reductase (n-C10:0) (EC 1.1.1.100, 2.3.1.-, 2.3.1.85), encoded by SGL_RS00360 or SGL_RS07245 or SGL_RS12965.
- (R)-3-Hydroxydecanoyl-[acyl-carrier protein] -> H2O + Trans-Dec-2-enoyl-[acyl-carrier protein] in the cytosol. 3-hydroxyacyl-[acyl-carrier-protein] dehydratase (n-C10:0) (EC 2.3.1.-, 2.3.1.85, 2.3.1.86), encoded by SGL_RS08755.
- Trans-Dec-2-enoyl-[acyl-carrier protein] + H+ + Nicotinamide adenine dinucleotide phosphate - reduced -> Nicotinamide adenine dinucleotide phosphate + Decanoyl-ACP (n-C10:0ACP) in the cytosol. Enoyl-[acyl-carrier-protein] reductase (NADPH) (n-C10:0) (EC 2.3.1.86), encoded by SGL_RS04250.
- H+ + Malonyl-[acyl-carrier protein] + Decanoyl-ACP (n-C10:0ACP) -> 3-Oxododecanoyl-[acyl-carrier protein] + Acyl carrier protein + CO2 in the cytosol. 3-oxoacyl-[acyl-carrier-protein] synthase (n-C12:0) (EC 2.3.1.86), encoded by SGL_RS05665 or SGL_RS09720.
- H+ + Nicotinamide adenine dinucleotide phosphate - reduced + 3-Oxododecanoyl-[acyl-carrier protein] <-> (R)-3-Hydroxydodecanoyl-[acyl-carrier protein] + Nicotinamide adenine dinucleotide phosphate in the cytosol. 3-oxoacyl-[acyl-carrier-protein] reductase (n-C12:0) (EC 1.1.1.100, 2.3.1.-, 2.3.1.85), encoded by SGL_RS00360 or SGL_RS07245 or SGL_RS12965.
- (R)-3-Hydroxydodecanoyl-[acyl-carrier protein] -> H2O + Trans-Dodec-2-enoyl-[acyl-carrier protein] in the cytosol. 3-hydroxyacyl-[acyl-carrier-protein] dehydratase (n-C12:0) (EC 2.3.1.-, 2.3.1.85, 2.3.1.86), encoded by SGL_RS08755.
- Trans-Dodec-2-enoyl-[acyl-carrier protein] + H+ + Nicotinamide adenine dinucleotide phosphate - reduced -> Nicotinamide adenine dinucleotide phosphate + Dodecanoyl-ACP (n-C12:0ACP) in the cytosol. Enoyl-[acyl-carrier-protein] reductase (NADPH) (n-C12:0) (EC 2.3.1.86), encoded by SGL_RS04250.
- H+ + Malonyl-[acyl-carrier protein] + Dodecanoyl-ACP (n-C12:0ACP) -> 3-Oxotetradecanoyl-[acyl-carrier protein] + Acyl carrier protein + CO2 in the cytosol. 3-oxoacyl-[acyl-carrier-protein] synthase (n-C14:0) (EC 2.3.1.86), encoded by SGL_RS05665 or SGL_RS09720.
- H+ + Nicotinamide adenine dinucleotide phosphate - reduced + 3-Oxotetradecanoyl-[acyl-carrier protein] -> (R)-3-Hydroxytetradecanoyl-[acyl-carrier protein] + Nicotinamide adenine dinucleotide phosphate in the cytosol. 3-oxoacyl-[acyl-carrier-protein] reductase (n-C14:0) (EC 1.1.1.100, 2.3.1.-, 2.3.1.85), encoded by SGL_RS00360 or SGL_RS07245 or SGL_RS12965.
- (R)-3-Hydroxytetradecanoyl-[acyl-carrier protein] -> H2O + Trans-Tetradec-2-enoyl-[acyl-carrier protein] in the cytosol. 3-hydroxyacyl-[acyl-carrier-protein] dehydratase (n-C14:0) (EC 2.3.1.-, 2.3.1.85, 2.3.1.86), encoded by SGL_RS08755.
- Trans-Tetradec-2-enoyl-[acyl-carrier protein] + H+ + Nicotinamide adenine dinucleotide phosphate - reduced -> Nicotinamide adenine dinucleotide phosphate + Myristoyl-ACP (n-C14:0ACP) in the cytosol. Enoyl-[acyl-carrier-protein] reductase (NADPH) (n-C14:0) (EC 2.3.1.86), encoded by SGL_RS04250.
- H+ + Malonyl-[acyl-carrier protein] + Myristoyl-ACP (n-C14:0ACP) -> 3-Oxohexadecanoyl-[acyl-carrier protein] + Acyl carrier protein + CO2 in the cytosol. 3-oxoacyl-[acyl-carrier-protein] synthase (n-C16:0) (EC 2.3.1.86), encoded by SGL_RS05665 or SGL_RS09720.
- H+ + Nicotinamide adenine dinucleotide phosphate - reduced + 3-Oxohexadecanoyl-[acyl-carrier protein] <-> R-3-hydroxypalmitoyl-[acyl-carrier protein] + Nicotinamide adenine dinucleotide phosphate in the cytosol. 3-oxoacyl-[acyl-carrier-protein] reductase (n-C16:0) (EC 1.1.1.100, 2.3.1.-, 2.3.1.85), encoded by SGL_RS00360 or SGL_RS07245 or SGL_RS12965.
- R-3-hydroxypalmitoyl-[acyl-carrier protein] -> H2O + Trans-Hexadec-2-enoyl-[acyl-carrier protein] in the cytosol. 3-hydroxyacyl-[acyl-carrier-protein] dehydratase (n-C16:0) (EC 2.3.1.-, 2.3.1.85, 2.3.1.86), encoded by SGL_RS08755.
- Trans-Hexadec-2-enoyl-[acyl-carrier protein] + H+ + Nicotinamide adenine dinucleotide phosphate - reduced -> Nicotinamide adenine dinucleotide phosphate + Palmitoyl-ACP (n-C16:0ACP) in the cytosol. Enoyl-[acyl-carrier-protein] reductase (NADPH) (n-C16:0) (EC 1.3.1.10), encoded by SGL_RS04250.
- H+ + Malonyl-[acyl-carrier protein] + Palmitoyl-ACP (n-C16:0ACP) -> 3-Oxooctadecanoyl-[acyl-carrier protein] + Acyl carrier protein + CO2 in the cytosol. 3-oxoacyl-[acyl-carrier-protein] synthase (n-C18:0) (EC 2.3.1.41), encoded by SGL_RS05665 or SGL_RS09720.
- H+ + Nicotinamide adenine dinucleotide phosphate - reduced + 3-Oxooctadecanoyl-[acyl-carrier protein] -> (R)-3-Hydroxyoctadecanoyl-[acyl-carrier protein] + Nicotinamide adenine dinucleotide phosphate in the cytosol. 3-oxoacyl-[acyl-carrier-protein] reductase (n-C18:0) (EC 1.1.1.100), encoded by SGL_RS00360 or SGL_RS07245 or SGL_RS12965.
- (R)-3-Hydroxyoctadecanoyl-[acyl-carrier protein] -> H2O + Trans-octadec-2-enoyl-[acyl-carrier protein] in the cytosol. 3-hydroxyacyl-[acyl-carrier-protein] dehydratase (n-C18:0) (EC 2.3.1.-, 4.2.1.-, 4.2.1.61), encoded by SGL_RS08755.
- Trans-octadec-2-enoyl-[acyl-carrier protein] + H+ + Nicotinamide adenine dinucleotide phosphate - reduced -> Nicotinamide adenine dinucleotide phosphate + Octadecanoyl-ACP (n-C18:0ACP) in the cytosol. Enoyl-[acyl-carrier-protein] reductase (NADPH) (n-C18:0) (EC 1.3.1.10), encoded by SGL_RS04250.
- Trans-Dec-2-enoyl-[acyl-carrier protein] <-> Cis-dec-3-enoyl-[acyl-carrier protein] (n-C10:1) in the cytosol. Trans-2-decenoyl-ACP isomerase, no gene assigned.
- H+ + Malonyl-[acyl-carrier protein] + Cis-dec-3-enoyl-[acyl-carrier protein] (n-C10:1) -> 3-oxo-cis-dodec-5-enoyl-[acyl-carrier protein] + Acyl carrier protein + CO2 in the cytosol. 3-oxoacyl-[acyl-carrier-protein] synthase (n-C12:1) (EC 2.3.1.41), encoded by SGL_RS05665 or SGL_RS09720.
- H+ + Nicotinamide adenine dinucleotide phosphate - reduced + 3-oxo-cis-dodec-5-enoyl-[acyl-carrier protein] -> (R)-3-hydroxy-cis-dodec-5-enoyl-[acyl-carrier protein] + Nicotinamide adenine dinucleotide phosphate in the cytosol. 3-oxoacyl-[acyl-carrier-protein] reductase (n-C12:1) (EC 1.1.1.100), encoded by SGL_RS07245.
- (R)-3-hydroxy-cis-dodec-5-enoyl-[acyl-carrier protein] -> H2O + Trans-3-cis-5-dodecenoyl-[acyl-carrier protein] in the cytosol. 3-hydroxyacyl-[acyl-carrier-protein] dehydratase (n-C12:1) (EC 4.2.1.61), encoded by SGL_RS08755.
- Trans-3-cis-5-dodecenoyl-[acyl-carrier protein] + H+ + Nicotinamide adenine dinucleotide phosphate - reduced -> Nicotinamide adenine dinucleotide phosphate + Cis-dodec-5-enoyl-[acyl-carrier protein] (n-C12:1) in the cytosol. Enoyl-[acyl-carrier-protein] reductase (NADPH) (n-C12:1) (EC 1.3.1.10), encoded by SGL_RS04250.
- H+ + Malonyl-[acyl-carrier protein] + Cis-dodec-5-enoyl-[acyl-carrier protein] (n-C12:1) -> 3-oxo-cis-myristol-7-eoyl-[acyl-carrier protein] + Acyl carrier protein + CO2 in the cytosol. 3-oxoacyl-[acyl-carrier-protein] synthase (n-C14:1) (EC 2.3.1.41), encoded by SGL_RS05665 or SGL_RS09720.
- H+ + Nicotinamide adenine dinucleotide phosphate - reduced + 3-oxo-cis-myristol-7-eoyl-[acyl-carrier protein] -> (R)-3-hydroxy-cis-myristol-7-eoyl-[acyl-carrier protein] + Nicotinamide adenine dinucleotide phosphate in the cytosol. 3-oxoacyl-[acyl-carrier-protein] reductase (n-C14:1) (EC 1.1.1.100), encoded by SGL_RS07245.
- (R)-3-hydroxy-cis-myristol-7-eoyl-[acyl-carrier protein] -> H2O + Trans-3-cis-7-myristoleoyl-[acyl-carrier protein] in the cytosol. 3-hydroxyacyl-[acyl-carrier-protein] dehydratase (n-C14:1) (EC 4.2.1.61), encoded by SGL_RS08755.
- Trans-3-cis-7-myristoleoyl-[acyl-carrier protein] + H+ + Nicotinamide adenine dinucleotide phosphate - reduced -> Nicotinamide adenine dinucleotide phosphate + Cis-tetradec-7-enoyl-[acyl-carrier protein] (n-C14:1) in the cytosol. Enoyl-[acyl-carrier-protein] reductase (NADPH) (n-C14:1) (EC 1.3.1.10), encoded by SGL_RS04250.
- H+ + Malonyl-[acyl-carrier protein] + Cis-tetradec-7-enoyl-[acyl-carrier protein] (n-C14:1) -> 3-oxo-cis-palm-9-eoyl-[acyl-carrier protein] + Acyl carrier protein + CO2 in the cytosol. 3-oxoacyl-[acyl-carrier-protein] synthase (n-C16:1) (EC 2.3.1.41), encoded by SGL_RS05665 or SGL_RS09720.
- H+ + Nicotinamide adenine dinucleotide phosphate - reduced + 3-oxo-cis-palm-9-eoyl-[acyl-carrier protein] -> (R)-3-hydroxy-cis-palm-9-eoyl-[acyl-carrier protein] + Nicotinamide adenine dinucleotide phosphate in the cytosol. 3-oxoacyl-[acyl-carrier-protein] reductase (n-C16:1) (EC 1.1.1.100), encoded by SGL_RS07245.
- (R)-3-hydroxy-cis-palm-9-eoyl-[acyl-carrier protein] -> H2O + Trans-3-cis-9-palmitoleoyl-[acyl-carrier protein] in the cytosol. 3-hydroxyacyl-[acyl-carrier-protein] dehydratase (n-C16:1) (EC 4.2.1.61), encoded by SGL_RS08755.
- Trans-3-cis-9-palmitoleoyl-[acyl-carrier protein] + H+ + Nicotinamide adenine dinucleotide phosphate - reduced -> Nicotinamide adenine dinucleotide phosphate + Cis-hexadec-9-enoyl-[acyl-carrier protein] (n-C16:1) in the cytosol. Enoyl-[acyl-carrier-protein] reductase (NADPH) (n-C16:1) (EC 1.3.1.10), encoded by SGL_RS04250.
- H+ + Malonyl-[acyl-carrier protein] + Cis-hexadec-9-enoyl-[acyl-carrier protein] (n-C16:1) -> 3-oxo-cis-vacc-11-enoyl-[acyl-carrier protein] + Acyl carrier protein + CO2 in the cytosol. 3-oxoacyl-[acyl-carrier-protein] synthase (n-C18:1) (EC 2.3.1.179), encoded by SGL_RS05665 or SGL_RS09720.
- H+ + Nicotinamide adenine dinucleotide phosphate - reduced + 3-oxo-cis-vacc-11-enoyl-[acyl-carrier protein] -> (R)-3-hydroxy-cis-vacc-11-enoyl-[acyl-carrier protein] + Nicotinamide adenine dinucleotide phosphate in the cytosol. 3-oxoacyl-[acyl-carrier-protein] reductase (n-C18:1) (EC 1.1.1.100), encoded by SGL_RS07245.
- (R)-3-hydroxy-cis-vacc-11-enoyl-[acyl-carrier protein] -> H2O + Trans-3-cis-11-vacceoyl-[acyl-carrier protein] in the cytosol. 3-hydroxyacyl-[acyl-carrier-protein] dehydratase (n-C18:1) (EC 4.2.1.61), encoded by SGL_RS08755.
- Trans-3-cis-11-vacceoyl-[acyl-carrier protein] + H+ + Nicotinamide adenine dinucleotide phosphate - reduced -> Nicotinamide adenine dinucleotide phosphate + Cis-octadec-11-enoyl-[acyl-carrier protein] (n-C18:1) in the cytosol. Enoyl-[acyl-carrier-protein] reductase (NADPH) (n-C18:1) (EC 1.3.1.10), encoded by SGL_RS04250.
- ATP C10H12N5O13P3 + 2 D-Alanine <-> ADP C10H12N5O10P2 + H+ + Phosphate + D-Alanyl-D-alanine in the cytosol. D-alanine-D-alanine ligase (reversible) (EC 6.3.2.4), encoded by SGL_RS07575.
- ATP C10H12N5O13P3 + D-Alanyl-D-alanine + UDP-N-acetylmuramoyl-L-alanyl-D-gamma-glutamyl-meso-2,6-diaminopimelate -> ADP C10H12N5O10P2 + H+ + Phosphate + UDP-N-acetylmuramoyl-L-alanyl-D-glutamyl-meso-2,6-diaminopimeloyl-D-alanyl-D-alanine in the cytosol. UDP-N-acetylmuramoyl-L-alanyl-D-glutamyl-meso-2,6-diaminopimeloyl-D-alanyl-D-alanine synthetase (EC 6.3.2.10), encoded by SGL_RS10140.
- Undecaprenyl phosphate + UDP-N-acetylmuramoyl-L-alanyl-D-glutamyl-meso-2,6-diaminopimeloyl-D-alanyl-D-alanine -> UMP C9H11N2O9P + Undecaprenyl-diphospho-N-acetylmuramoyl-L-alanyl-D-glutamyl-meso-2,6-diaminopimeloyl-D-alanyl-D-alanine in the cytosol. Phospho-N-acetylmuramoyl-pentapeptide-transferase (meso-2,6-diaminopimelate) (EC 2.7.8.13), encoded by SGL_RS16390.
- Undecaprenyl-diphospho-N-acetylmuramoyl-L-alanyl-D-glutamyl-meso-2,6-diaminopimeloyl-D-alanyl-D-alanine + UDP-N-acetyl-D-glucosamine -> H+ + UDP C9H11N2O12P2 + Undecaprenyl-diphospho-N-acetylmuramoyl-(N-acetylglucosamine)-L-ala-D-glu-meso-2,6-diaminopimeloyl-D-ala-D-ala in the cytosol. UDP-N-acetylglucosamine-N-acetylmuramyl-(pentapeptide)pyrophosphoryl-undecaprenol N-acetylglucosamine transferase (EC 2.4.1.227), encoded by SGL_RS17830.
- H+ + UTP C9H11N2O15P3 + D-Glucose 1-phosphate <-> Diphosphate + UDPglucose in the cytosol. UTP-glucose-1-phosphate uridylyltransferase (irreversible) (EC 2.7.7.64, 2.7.7.9), encoded by SGL_RS15915.
- D-Glutamate <-> L-Glutamate in the cytosol. Glutamate racemase (EC 5.1.1.3), encoded by SGL_RS08125.
- Acetyl-CoA + D-Glucosamine 1-phosphate -> H+ + Coenzyme A + N-Acetyl-D-glucosamine 1-phosphate in the cytosol. Glucosamine-1-phosphate N-acetyltransferase (EC 2.3.1.157, 2.3.1.4), encoded by SGL_RS16850.
- H+ + UTP C9H11N2O15P3 + N-Acetyl-D-glucosamine 1-phosphate -> Diphosphate + UDP-N-acetyl-D-glucosamine in the cytosol. UDP-N-acetylglucosamine diphosphorylase (EC 2.7.7.23), encoded by SGL_RS16850.
- Phosphoenolpyruvate + UDP-N-acetyl-D-glucosamine -> Phosphate + UDP-N-acetyl-3-O-(1-carboxyvinyl)-D-glucosamine in the cytosol. UDP-N-acetylglucosamine 1-carboxyvinyltransferase (EC 2.5.1.7), encoded by SGL_RS13460.
- H+ + Nicotinamide adenine dinucleotide phosphate - reduced + UDP-N-acetyl-3-O-(1-carboxyvinyl)-D-glucosamine -> Nicotinamide adenine dinucleotide phosphate + UDP-N-acetylmuramate in the cytosol. UDP-N-acetylenolpyruvoylglucosamine reductase (EC 1.3.1.98), encoded by SGL_RS17055.
- ATP C10H12N5O13P3 + L-Alanine + UDP-N-acetylmuramate -> ADP C10H12N5O10P2 + H+ + Phosphate + UDP-N-acetylmuramoyl-L-alanine in the cytosol. UDP-N-acetylmuramoyl-L-alanine synthetase (EC 6.3.2.8), encoded by SGL_RS17050.
- ATP C10H12N5O13P3 + D-Glutamate + UDP-N-acetylmuramoyl-L-alanine -> ADP C10H12N5O10P2 + H+ + Phosphate + UDP-N-acetylmuramoyl-L-alanyl-D-glutamate in the cytosol. UDP-N-acetylmuramoyl-L-alanyl-D-glutamate synthetase (EC 6.3.2.9), encoded by SGL_RS07755.
- ATP C10H12N5O13P3 + Meso-2,6-Diaminoheptanedioate + UDP-N-acetylmuramoyl-L-alanyl-D-glutamate -> ADP C10H12N5O10P2 + H+ + Phosphate + UDP-N-acetylmuramoyl-L-alanyl-D-gamma-glutamyl-meso-2,6-diaminopimelate in the cytosol. UDP-N-acetylmuramoyl-L-alanyl-D-glutamyl-meso-2,6-diaminopimelate synthetase (EC 6.3.2.13), encoded by SGL_RS16625.
- H+ + DTTP C10H13N2O14P3 + D-Glucose 1-phosphate -> Diphosphate + DTDPglucose in the cytosol. Glucose-1-phosphate thymidylyltransferase (EC 2.7.7.24), encoded by SGL_RS13560.
- DTDPglucose -> H2O + DTDP-4-dehydro-6-deoxy-D-glucose in the cytosol. DTDPglucose 4,6-dehydratase (EC 4.2.1.46), encoded by SGL_RS09825 or SGL_RS15130.
- DTDP-4-dehydro-6-deoxy-D-glucose -> DTDP-4-dehydro-6-deoxy-L-mannose in the cytosol. DTDP-4-dehydrorhamnose 3,5-epimerase (EC 5.1.3.13), encoded by SGL_RS03555 or SGL_RS12335.
- L-Glutamine + D-Fructose 6-phosphate -> L-Glutamate + D-Glucosamine 6-phosphate in the cytosol. Glutamine-fructose-6-phosphate transaminase (EC 2.6.1.16), encoded by SGL_RS02630.
- D-Glucosamine 1-phosphate <-> D-Glucosamine 6-phosphate in the cytosol. Phosphoglucosamine mutase (EC 5.4.2.10), encoded by SGL_RS07655.
- H+ + GDP C10H12N5O11P2 + D-Mannose 1-phosphate -> Phosphate + GDP-D-mannose in the cytosol. Mannose-1-phosphate guanylyltransferase (GDP) (EC 2.7.7.22), encoded by SGL_RS06150 or SGL_RS10610.
- GDP-D-mannose -> H2O + GDP-4-dehydro-6-deoxy-D-mannose in the cytosol. GDP-D-mannose dehydratase (EC 4.2.1.47), encoded by SGL_RS01905 or SGL_RS03665.
- H2O + 1D-myo-Inositol 1-phosphate -> Phosphate + Myo-Inositol in the cytosol. Myo-inositol 1-phosphatase (EC 3.1.3.25), encoded by SGL_RS08510 or SGL_RS10525 or SGL_RS17125.
- H2O + Undecaprenyl diphosphate -> H+ + Phosphate + Undecaprenyl phosphate in the cytosol. Undecaprenyl-diphosphatase, encoded by SGL_RS13530.

Subsystem: Cell Envelope Biosynthesis